Beta-alanine metabolism in Exiguobacterium nov ERR2221364
Subsystem of AGORA2 Exiguobacterium nov ERR2221364, a genome-scale metabolic model of Exiguobacterium nov ERR2221364, version 2.01. It holds 4 reactions and 4 genes.

- 4-Aminobutanal + H2O + NAD+ → 4-Aminobutanoate + 2 H+ + NADH in the cytosol. Aminobutyraldehyde Dehydrogenase (EC 1.2.1.-, 1.2.1.19, 1.2.1.3), encoded by ERR2221364.contigs.RAST.CDS.2532 or ERR2221364.contigs.RAST.CDS.855 or ERR2221364.contigs.RAST.CDS.3314.
- 4-Aminobutanal + H2O + NADP+ ⇌ 4-Aminobutanoate + 2 H+ + NADPH in the cytosol. 4-Aminobutyraldehyde:nad[c]+ oxidoreductase (EC 1.2.1.3), encoded by ERR2221364.contigs.RAST.CDS.3314 or ERR2221364.contigs.RAST.CDS.855 or ERR2221364.contigs.RAST.CDS.2532.
- L-aspartate + H+ → beta-alanine + CO2 in the cytosol. Aspartate 1-Decarboxylase (EC 4.1.1.11, 4.1.1.15), encoded by ERR2221364.contigs.RAST.CDS.3254.
- beta-Aminopropion aldehyde + H2O + NAD+ → beta-alanine + 2 H+ + NADH in the cytosol. Beta-Aminopropion Aldehyde:NAD+ Oxidoreductase, encoded by ERR2221364.contigs.RAST.CDS.2532 or ERR2221364.contigs.RAST.CDS.3314 or ERR2221364.contigs.RAST.CDS.855.